One subsystem of Path2Models BMID000000141287, a genome-scale metabolic model of Chlamydophila pneumoniae CWL029: 6 reactions and 5 genes.
The model assigns no subsystems; reactions are grouped by the KEGG pathway of their KEGG reaction, so a group may be only a fragment of its pathway. Arrows are two-way because the pipeline did not curate directions.

- H(+) + ADP + phosphate + UDP-N-acetylmuramoyl-L-alanyl-D-glutamate(4-) ⇌ UDP-N-acetylmuramoyl-L-alaninate(3-) + ATP + D-glutamate in the intracellular. UDP-N-acetylmuramoyl-L-alanine:D-glutamate ligase(ADP-forming) (EC 6.3.2.9), encoded by CPn0901 or MetaCyc_GHEY_942_MONOMER.
- L-glutamate ⇌ D-glutamate in the intracellular. glutamate racemase (EC 5.1.1.3), no gene assigned.
- H(+) + UDP-N-acetylmuramoyl-L-alaninate(3-) + ADP + phosphate ⇌ ATP + L-alanine zwitterion + UDP-N-acetyl-alpha-D-muramate in the intracellular. UDP-N-acetylmuramate:L-alanine ligase (ADP-forming) (EC 6.3.2.8), encoded by CPn0905 or MetaCyc_GHEY_946_MONOMER.
- H2O + L-glutamine zwitterion ⇌ NH4(+) + L-glutamate in the intracellular. L-Glutamine amidohydrolase (EC 1.4.1.13, 1.4.7.1, 3.5.1.2, 3.5.1.38, 4.3.3.6, 6.3.5.4, 6.3.5.5), no gene assigned.
- H2O + NAD(+) + L-glutamate ⇌ H(+) + NADH(2-) + NH4(+) + 2-oxoglutarate in the intracellular. L-glutamate:NAD+ oxidoreductase (deaminating) (EC 1.4.1.2, 1.4.1.3, 1.4.1.4), encoded by CPn0740.
- H2O + NADP(+) + L-glutamate ⇌ H(+) + NH4(+) + 2-oxoglutarate + NADPH in the intracellular. L-Glutamate:NADP+ oxidoreductase (deaminating) (EC 1.4.1.13, 1.4.1.2, 1.4.1.3, 1.4.1.4), encoded by CPn0740.

Subsystem: D-Glutamine and D-glutamate metabolism